A KEGG organism pathway
Organism: Granulibacter bethesdensis CGDNIH2 (Prokaryotes > Bacteria > Alphaproteobacteria > Granulibacter)
The steps and any description are KEGG's general ones. This genome's genes are matched to them by orthology.
Only part of this genome's gene assignments is listed here.

[Reaction sequence 1]
1. Ammonia => L-Glutamine. ATP + L-Glutamate + Ammonia <=> ADP + Orthophosphate + L-Glutamine (R00253, EC 6.3.1.2). Catalysed by glutamine synthetase: GbCGDNIH2_0782, GbCGDNIH2_0957, GbCGDNIH2_2110.
2. L-Glutamine => Carbamoyl phosphate. 2 ATP + L-Glutamine + HCO3- + H2O <=> 2 ADP + Orthophosphate + L-Glutamate + Carbamoyl phosphate (R00575, EC 6.3.5.5). Catalysed by carbamoyl-phosphate synthase large subunit: GbCGDNIH2_2288; carbamoyl-phosphate synthase small subunit: GbCGDNIH2_2286.
3. Carbamoyl phosphate => L-Citrulline. Carbamoyl phosphate + L-Ornithine <=> Orthophosphate + L-Citrulline (R01398, EC 2.1.3.3). Catalysed by ornithine carbamoyltransferase: GbCGDNIH2_2273.
4. L-Citrulline => N-(L-Arginino)succinate. ATP + L-Citrulline + L-Aspartate <=> AMP + Diphosphate + N-(L-Arginino)succinate (R01954, EC 6.3.4.5). Catalysed by argininosuccinate synthase: GbCGDNIH2_0263.
5. N-(L-Arginino)succinate => L-Arginine. N-(L-Arginino)succinate <=> Fumarate + L-Arginine (R01086, EC 4.3.2.1). Catalysed by argininosuccinate lyase: GbCGDNIH2_0127.
6. L-Arginine => CO2 + Ammonia. L-Arginine + 2 H2O <=> L-Ornithine + CO2 + 2 Ammonia (R13308, EC 3.5.3.27). Catalysed by arginine dihydrolase: GbCGDNIH2_1191.

[Reaction sequence 2]
1. L-Glutamate => N-Acetyl-L-glutamate. Acetyl-CoA + L-Glutamate <=> CoA + N-Acetyl-L-glutamate (R00259, EC 2.3.1.1). Catalysed by glutamate N-acetyltransferase / amino-acid N-acetyltransferase: GbCGDNIH2_0624.
2. N-Acetyl-L-glutamate => N-Acetyl-L-glutamate 5-phosphate. ATP + N-Acetyl-L-glutamate <=> ADP + N-Acetyl-L-glutamate 5-phosphate (R02649, EC 2.7.2.8). Catalysed by acetylglutamate kinase: GbCGDNIH2_0734.
3. N-Acetyl-L-glutamate 5-phosphate => N-Acetyl-L-glutamate 5-semialdehyde. N-Acetyl-L-glutamate 5-semialdehyde + Orthophosphate + NADP+ <=> N-Acetyl-L-glutamate 5-phosphate + NADPH + H+ (R03443, EC 1.2.1.38). Catalysed by N-acetyl-gamma-glutamyl-phosphate reductase: GbCGDNIH2_0967.
4. N-Acetyl-L-glutamate 5-semialdehyde => N-Acetylornithine. N-Acetylornithine + 2-Oxoglutarate <=> N-Acetyl-L-glutamate 5-semialdehyde + L-Glutamate (R02283, EC 2.6.1.11). Catalysed by acetylornithine/N-succinyldiaminopimelate aminotransferase: GbCGDNIH2_2274.
5. N-Acetylornithine <=> L-Ornithine. N-Acetylornithine + L-Glutamate <=> L-Ornithine + N-Acetyl-L-glutamate (R02282, EC 2.3.1.35). Catalysed by glutamate N-acetyltransferase / amino-acid N-acetyltransferase: GbCGDNIH2_0624.

[Further reactions]
- L-Glutamine => Ammonia. L-Glutamine + H2O <=> L-Glutamate + Ammonia (R00256, EC 3.5.1.2, 6.3.5.5). Catalysed by carbamoyl-phosphate synthase large subunit: GbCGDNIH2_2288; carbamoyl-phosphate synthase small subunit: GbCGDNIH2_2286; phosphoribosylformylglycinamidine synthase subunit PurQ / glutaminase: GbCGDNIH2_1669.
- Urea <=> Urea-1-carboxylate. ATP + Urea + HCO3- <=> ADP + Orthophosphate + Urea-1-carboxylate (R00774, EC 6.3.4.6). Catalysed by urea/guanidine carboxylase: GbCGDNIH2_1745.
- Urea-1-carboxylate => CO2. Urea-1-carboxylate + H2O <=> 2 CO2 + 2 Ammonia (R00005, EC 3.5.1.54). Catalysed by allophanate hydrolase: GbCGDNIH2_1744.
- Urea => Ammonia + HCO3-. Urea + 2 H2O <=> HCO3- + 2 Ammonia (R13420, EC 3.5.1.5). Catalysed by urease subunit alpha: GbCGDNIH2_2164; urease subunit beta: GbCGDNIH2_2163; urease subunit gamma: GbCGDNIH2_2162.
- 2-Oxoglutarate => L-Glutamate. L-Aspartate + 2-Oxoglutarate <=> Oxaloacetate + L-Glutamate (R00355, EC 2.6.1.1). Catalysed by aspartate aminotransferase: GbCGDNIH2_0715, GbCGDNIH2_0716.

The pathway described above: Arginine biosynthesis - Granulibacter bethesdensis CGDNIH2
KEGG pathway gbh00220
Class: Metabolism > Amino acid metabolism

[Modules complete in this genome]
- Ornithine biosynthesis, glutamate => ornithine (M00028)
- Arginine biosynthesis, ornithine => arginine (M00844)
- Ornithine-ammonia cycle (M00978)
